One subsystem of AGORA2 Escherichia coli KTE71, a genome-scale metabolic model of Escherichia coli KTE71, version 2.01: 13 reactions and 8 genes.

reaction | equation | compartment | EC | gene rule | PMID
N-Acetyl-D-galactosaminyl-(N-acetylneuraminyl)-D-galactosyl-D-glucosylceramide Hydrolase | N-Acetyl-D-galactosaminyl-1,4-beta-N-acetylneuraminyl-2,3-alpha-D- galactosyl-1,4-beta-D-glucosylceramide + H2O <=> N-acetylneuraminate + GA2 | cytosol | - | WP_000871482.1 | -
(N-Acetylneuraminyl)-D-galactosyl-D-glucosylceramide hydrolase | beta-D-Galactosyl-1,4-beta-D-glucosylceramide + N-acetylneuraminate <=> alpha-N-acetylneuraminosyl-(2->3)-beta-D-galactosyl-(1->4)-beta-D-glucosylceramide(1-) + H2O | cytosol | - | WP_000871482.1 | -
beta-D-Galactosyl-1,4-beta-D-glucosylceramide galactohydrolase | beta-D-Galactosyl-1,4-beta-D-glucosylceramide + H2O <=> D-Galactose + D-glucosyl-N-acylsphingosine | cytosol | - | A1UE_RS19675 or WP_000177906.1 | -
beta-D-Galactosyl-1,4-beta-D-glucosylceramide galactohydrolase | beta-D-Galactosyl-1,4-beta-D-glucosylceramide + H2O <=> beta D-Galactose + D-glucosyl-N-acylsphingosine | cytosol | - | A1UE_RS19675 or WP_000177906.1 | -
Phosphatidate Phosphatase | ceramide 1-phosphate(2-) + H2O => N-acylsphingosine + phosphate | cytosol | 3.1.3.4 | WP_001299673.1 | -
Sphingomyelin Synthase (Homo Sapiens) | N-acylsphingosine + Phosphatidylcholine => diglyceride + sphingomyelin betaine | cytosol | - | WP_000461657.1 | -
Sphingomyelin Phosphodiesterase | H2O + sphingomyelin betaine => choline phosphate(1-) + N-acylsphingosine + H+ | cytosol | 3.1.4.12 | A1UE_RS22200 | -
S-Adenosyl-L-Methionine:Phosphodimethylethanolamine N-Methyltransferase | Phosphodimethylethanolamine + S-Adenosyl-L-methionine <=> S-Adenosyl-L-homocysteine + choline phosphate(1-) | cytosol | 2.1.1.103 | WP_000138994.1 | -
S-Adenosyl-L-Methionine:Methylethanolamine Phosphate N-Methyltransferase | N-methylethanolaminium phosphate(1-) + S-Adenosyl-L-methionine <=> Phosphodimethylethanolamine + S-Adenosyl-L-homocysteine + 2 H+ | cytosol | 2.1.1.103 | WP_000138994.1 | -
Phosphatidate Phosphatase | H2O + sphingosine 1-phosphate(1-) => phosphate + sphingosine(1+) | cytosol | 3.1.3.4 | WP_001299673.1 | -
Sialidase, Cytosol (Neu2) | N-acetylneuraminosyl-D-galactosyl-N-acetyl-D-galactosaminyl-(N-acetylneuraminosyl)-D-galactosyl-D-glucosylceramide dianion + H2O => N-acetylneuraminate + ganglioside GM1 | cytosol | - | WP_000871482.1 | -
Serine C-Palmitoyltransferase | H+ + Palmitoyl-CoA (n-C16:0CoA) + L-serine => (2S)-1-hydroxy-3-oxooctadecan-2-aminium + CO2 + CoA | cytosol | 2.3.1.50 | WP_000184810.1 | -
3-Sn-Phosphatidate Phosphohydrolase Sphingolipid Metabolism | H2O + (2S,3R)-2-azaniumyl-3-hydroxyoctadecyl phosphate => phosphate + sphinganine(1+) | cytosol | 3.1.3.4 | WP_001299673.1 | -

Subsystem: Sphingolipid metabolism